Pentose and glucuronate interconversions in Enterococcus faecium 2006 70 121
Subsystem of AGORA2 Enterococcus faecium 2006 70 121, a genome-scale metabolic model of Enterococcus faecium 2006 70 121, version 2.01. It holds 5 reactions and 6 genes.

1. L-arabinitol:NADP oxidoreductase (ABTOXy), EC 1.1.1.21
   L-arabinitol + NADP+ ⇌ L-arabinose + H+ + NADPH  (cytosol)
   Genes: SE1_RS09730 or SE1_RS06295

2. L-arabinose isomerase (ARAI), EC 5.3.1.4
   L-arabinose ⇌ L-Ribulose  (cytosol)

3. L-ribulose-5-phosphate 3-epimerase (RB5PE), EC 5.1.3.22, 5.-.-.-
   L-Ribulose 5-phosphate ⇌ L-Xylulose 5-phosphate  (cytosol)
   Genes: 1157417.3.1735_38.peg or 1157417.3.2290_38.peg

4. L-ribulose-phosphate 4-epimerase (RBP4E), EC 5.1.3.4
   L-Ribulose 5-phosphate ⇌ D-xylulose 5-phosphate(2-)  (cytosol)
   Genes: SE1_RS08800

5. Rhamnulokinase (RMK2), EC 2.7.1.5
   ATP + L-xylulose ⇌ ADP + H+ + L-Xylulose 1-phosphate  (cytosol)
   Genes: SE1_RS17590

Genes: SE1_RS09730, SE1_RS06295, 1157417.3.1735_38.peg, 1157417.3.2290_38.peg, SE1_RS08800, SE1_RS17590